AGORA2 Lactobacillus acidipiscis DSM 15836: Fructose and mannose metabolism
Organism: Lactobacillus acidipiscis DSM 15836
8 reactions and 10 genes.
Reactions are grouped by the subsystem they have in other AGORA2 strains.

reaction | equation | compartment | EC | gene rule | PMID
FBA2: D-Fructose 1-Phosphate D-Glyceraldehyde-3-Phosphate-Lyase | D-Fructose 1-phosphate ⇌ Dihydroxyacetone phosphate + D-Glyceraldehyde | cytoplasm | 4.1.2.13 | FC65_RS06070 or FC65_RS07430 | -
M1PD: mannitol-1-phosphate 5-dehydrogenase | D-Mannitol 1-phosphate + NAD+ ⇌ D-Fructose 6-phosphate + H+ + NADH | cytoplasm | 1.1.1.17 | FC65_RS05935 | -
F6PE4PL: D-Fructose-6-phosphate D-erythrose-4-phosphate-lyase | D-Fructose 6-phosphate + phosphate → Acetyl phosphate + D-Erythrose 4-phosphate + H2O | cytoplasm | 4.1.2.22 | FC65_RS03050 | -
MAN6PI: Mannose-6-Phosphate Isomerase | D-Mannose 6-phosphate ⇌ D-Fructose 6-phosphate | cytoplasm | 5.3.1.8 | FC65_RS09480 | -
MANA4: Alpha-galactosidase (EC 3.2.1.22) | H2O + mannotriose (beta-1,4) ⇌ D-Galactose + Melibiose | cytoplasm | 3.2.1.22 | FC65_RS07635 | -
PMANM: Phosphomannomutase | D-Mannose 1-phosphate ⇌ D-Mannose 6-phosphate | cytoplasm | 5.4.2.8 | FC65_RS04325 | -
SBTD_D2: D-Sorbitol Dehydrogenase (D-Fructose Producing) | NAD+ + D-glucitol → D-Fructose + H+ + NADH | cytoplasm | 1.1.1.14, 1.1.1.15 | FC65_RS08830 | -
HEX7: Hexokinase (D-Fructose:ATP) | ATP + D-Fructose → ADP + D-Fructose 6-phosphate + H+ | cytoplasm | 2.7.1.1, 2.7.1.4 | FC65_RS06065 or FC65_RS10095 | -

Genes: FC65_RS03050, FC65_RS06070, FC65_RS07430, FC65_RS06065, FC65_RS10095, FC65_RS05935, FC65_RS09480, FC65_RS07635, FC65_RS04325, FC65_RS08830